One subsystem of AGORA 1.03 Eubacterium rectale M104/1, a genome-scale metabolic model of Eubacterium rectale M104/1: 11 reactions and 9 genes.

reaction | equation | compartment | EC | gene rule | PMID
adenylsuccinate lyase | N6-(1,2-Dicarboxyethyl)-AMP <-> AMP + Fumarate | cytosol | 4.3.2.2 | 657317.3.peg.2228 | -
adenylosuccinate lyase | (S)-2-[5-Amino-1-(5-phospho-D-ribosyl)imidazole-4-carboxamido]succinate <-> 5-Amino-1-(5-Phospho-D-ribosyl)imidazole-4-carboxamide + Fumarate | cytosol | 4.3.2.2 | 657317.3.peg.2228 | -
Phosphoribosylaminoimidazolecarboxamide Formyltransferase | 10-Formyltetrahydrofolate + 5-Amino-1-(5-Phospho-D-ribosyl)imidazole-4-carboxamide <-> 5-Formamido-1-(5-phospho-D-ribosyl)imidazole-4-carboxamide + 5,6,7,8-Tetrahydrofolate | cytosol | 2.1.2.3 | 657317.3.peg.1198 | -
IMP Cyclohydrolase | Water + IMP <-> 5-Formamido-1-(5-phospho-D-ribosyl)imidazole-4-carboxamide | cytosol | 2.1.2.3, 3.5.4.10 | 657317.3.peg.1198 | -
Glutamine Phosphoribosyldiphosphate Amidotransferase | L-glutamine + Water + 5-Phospho-alpha-D-ribose 1-diphosphate -> L-glutamate(1-) + Diphosphate + 5-Phospho-beta-D-ribosylamine | cytosol | 2.4.2.14 | 657317.3.peg.2229 | -
phosphoribosylglycinamide synthetase | ATP + Glycine + 5-Phospho-beta-D-ribosylamine -> ADP + N1-(5-Phospho-D-ribosyl)glycinamide + proton + hydrogenphosphate | cytosol | - | 657317.3.peg.2675 | -
phosphoribosylglycinamide formyltransferase, irreversible | 10-Formyltetrahydrofolate + N1-(5-Phospho-D-ribosyl)glycinamide -> N2-Formyl-N1-(5-phospho-D-ribosyl)glycinamide + proton + 5,6,7,8-Tetrahydrofolate | cytosol | - | 657317.3.peg.2676 | -
Phosphoribosylformylglycinamidine Synthase | ATP + N2-Formyl-N1-(5-phospho-D-ribosyl)glycinamide + L-glutamine + Water -> ADP + 2-(Formamido)-N1-(5-phospho-D-ribosyl)acetamidine + L-glutamate(1-) + proton + hydrogenphosphate | cytosol | 6.3.5.3 | 657317.3.peg.2238 | -
phosphoribosylaminoimidazole synthase | ATP + 2-(Formamido)-N1-(5-phospho-D-ribosyl)acetamidine -> ADP + 5-amino-1-(5-phospho-D-ribosyl)imidazole + 2 proton + hydrogenphosphate | cytosol | 6.3.3.1 | 657317.3.peg.2677 | -
Phosphoribosylaminoimidazole carboxylase | 5-amino-1-(5-phospho-D-ribosyl)imidazole + ATP + Bicarbonate -> 5-amino-1-(5-phospho-D-ribosyl)imidazole-4-carboxylate + ADP + proton + hydrogenphosphate | cytosol | - | 657317.3.peg.1390 | -
phosphoribosylaminoimidazolesuccinocarboxamide synthase | 5-amino-1-(5-phospho-D-ribosyl)imidazole-4-carboxylate + L-aspartate(1-) + ATP -> (S)-2-[5-Amino-1-(5-phospho-D-ribosyl)imidazole-4-carboxamido]succinate + ADP + proton + hydrogenphosphate | cytosol | 6.3.2.6 | 657317.3.peg.2230 | -

Genes: 657317.3.peg.2228, 657317.3.peg.1198, 657317.3.peg.1390, 657317.3.peg.2676, 657317.3.peg.2229, 657317.3.peg.2675, 657317.3.peg.2677, 657317.3.peg.2230, 657317.3.peg.2238

Subsystem: Purine synthesis